A KEGG organism pathway
Organism: Ligilactobacillus salivarius UCC118 (Prokaryotes > Bacteria > Bacilli > Ligilactobacillus)
Projected from a reference pathway through KEGG orthologs, so not all of it need apply to this organism.

Reactions
* 1D-myo-Inositol 3-phosphate => myo-Inositol. 1D-myo-Inositol 3-phosphate + H2O <=> myo-Inositol + Orthophosphate (R01187, EC 3.1.3.25). Catalysed by myo-inositol-1(or 4)-monophosphatase: LSL_0652.
* Inositol 1-phosphate => myo-Inositol. Inositol 1-phosphate + H2O <=> myo-Inositol + Orthophosphate (R01185, EC 3.1.3.25). Catalysed by myo-inositol-1(or 4)-monophosphatase: LSL_0652.
* Glycerone phosphate => D-Glyceraldehyde 3-phosphate. D-Glyceraldehyde 3-phosphate <=> Glycerone phosphate (R01015, EC 5.3.1.1). Catalysed by triosephosphate isomerase (TIM): tpiA (LSL_1164).
* myo-Inositol 4-phosphate => myo-Inositol. myo-Inositol 4-phosphate + H2O <=> myo-Inositol + Orthophosphate (R01186, EC 3.1.3.25). Catalysed by myo-inositol-1(or 4)-monophosphatase: LSL_0652.

The pathway described above: Inositol phosphate metabolism - Ligilactobacillus salivarius UCC118
KEGG pathway lsl00562
Class: Metabolism > Carbohydrate metabolism
